Fatty acid elongation in Chlamydia trachomatis
Subsystem of 813.94 (emmamglass/Bacterial_Pathogens_GENRE_Database), a genome-scale metabolic model of Chlamydia trachomatis. It holds 6 reactions and 1 gene.
The model file names no subsystems; reactions are grouped by the subsystem or pathway that their identifiers have in BiGG, VMH, KEGG or MetaCyc, so a group may be only a fragment of its pathway.
Gene identifiers with a prefix, such as cpau:EHF44_27625, appear to be sequence matches in KEGG and can belong to other species.

1. 3-Hydroxyacyl-Coa Dehydrogenase (C16:0), EC 1.1.1.211, 1.1.1.35
   3-Oxopalmitoyl-CoA + NADH + H+ <-> (S)-3-Hydroxyhexadecanoyl-CoA + NAD  (cytosol)
   Genes: cpau:EHF44_27625

2. 3-Hydroxyacyl-Coa Dehydrogenase (C8:0), EC 1.1.1.211, 1.1.1.35
   3-Oxooctanoyl-CoA + NADH + H+ <-> (S)-Hydroxyoctanoyl-CoA + NAD  (cytosol)
   Genes: cpau:EHF44_27625

3. 3-Hydroxyacyl-Coa Dehydrogenase (C10:0), EC 1.1.1.211, 1.1.1.35
   3-Oxodecanoyl-CoA + NADH + H+ <-> (S)-Hydroxydecanoyl-CoA + NAD  (cytosol)
   Genes: cpau:EHF44_27625

4. 3-Hydroxyacyl-Coa Dehydrogenase (C12:0), EC 1.1.1.211, 1.1.1.35
   3-Oxododecanoyl-CoA + NADH + H+ <-> (S)-3-Hydroxydodecanoyl-CoA + NAD  (cytosol)
   Genes: cpau:EHF44_27625

5. 3-Hydroxyacyl-Coa Dehydrogenase (C6:0), EC 1.1.1.211, 1.1.1.35
   3-Oxohexanoyl-CoA + NADH + H+ <-> (S)-Hydroxyhexanoyl-CoA + NAD  (cytosol)
   Genes: cpau:EHF44_27625

6. 3-Hydroxyacyl-Coa Dehydrogenase (C14:0), EC 1.1.1.211, 1.1.1.35
   3-Oxotetradecanoyl-CoA + NADH + H+ <-> (S)-3-Hydroxytetradecanoyl-CoA + NAD  (cytosol)
   Genes: cpau:EHF44_27625